A KEGG organism pathway
Organism: Histophilus somni 129PT (Prokaryotes > Bacteria > other Gammaproteobacteria > Histophilus)
The steps and any description are KEGG's general ones. This genome's genes are matched to them by orthology.

Reaction sequence 1
Step 1: UDP => dUDP. dUDP + Thioredoxin disulfide + H2O <=> Thioredoxin + UDP (R02018, EC 1.17.4.1). Catalysed by ribonucleoside-diphosphate reductase alpha chain: nrdA (HS_1196); ribonucleoside-diphosphate reductase beta chain: nrdB (HS_0961).
Step 2: dUDP <=> dUTP. ATP + dUDP <=> ADP + dUTP (R02331, EC 2.7.4.6). Catalysed by nucleoside-diphosphate kinase: ndk (HS_0387).
Step 3: dUTP => dUMP. dUTP + H2O <=> dUMP + Diphosphate (R02100, EC 3.6.1.23). Catalysed by dUTP diphosphatase: dut (HS_0142).
Step 4: dUMP => dTMP. dUMP + 5,10-Methylenetetrahydrofolate <=> Dihydrofolate + dTMP (R02101, EC 2.1.1.45). Catalysed by thymidylate synthase: thyA (HS_1619).
Step 5: dTMP => dTDP. ATP + dTMP <=> ADP + dTDP (R02094, EC 2.7.4.9). Catalysed by dTMP kinase: tmk (HS_1487).
Step 6: dTDP <=> dTTP. ATP + dTDP <=> ADP + dTTP (R02093, EC 2.7.4.6). Catalysed by nucleoside-diphosphate kinase: ndk.

Reaction sequence 2
Step 1: UMP <=> UDP. ATP + UMP <=> ADP + UDP (R00158, EC 2.7.4.22). Catalysed by uridylate kinase: pyrH (HS_0987).
Step 2: UDP <=> UTP. ATP + UDP <=> ADP + UTP (R00156, EC 2.7.4.6). Catalysed by nucleoside-diphosphate kinase: ndk.
Step 3: UTP => CTP. ATP + UTP + Ammonia <=> ADP + Orthophosphate + CTP (R00571, EC 6.3.4.2). Catalysed by CTP synthase: pyrG (HS_0552). Alternatively: ATP + UTP + L-Glutamine + H2O <=> ADP + Orthophosphate + CTP + L-Glutamate (R00573, EC 6.3.4.2). Catalysed by CTP synthase: pyrG.
Step 4: CTP <=> CDP. ATP + CDP <=> ADP + CTP (R00570, EC 2.7.4.6). Catalysed by nucleoside-diphosphate kinase: ndk.

Reaction sequence 3
Step 1: ADP => dADP. dADP + Thioredoxin disulfide + H2O <=> Thioredoxin + ADP (R02017, EC 1.17.4.1). Catalysed by ribonucleoside-diphosphate reductase alpha chain: nrdA; ribonucleoside-diphosphate reductase beta chain: nrdB.
Step 2: dADP => dATP. ATP + dADP <=> ADP + dATP (R01137, EC 2.7.4.6). Catalysed by nucleoside-diphosphate kinase: ndk.
Step 3: New starting compound: GDP => dGDP. dGDP + Thioredoxin disulfide + H2O <=> GDP + Thioredoxin (R02019, EC 1.17.4.1). Catalysed by ribonucleoside-diphosphate reductase alpha chain: nrdA; ribonucleoside-diphosphate reductase beta chain: nrdB.
Step 4: dGDP => dGTP. ATP + dGDP <=> ADP + dGTP (R01857, EC 2.7.4.6). Catalysed by nucleoside-diphosphate kinase: ndk.
Step 5: New starting compound: CDP => dCDP. dCDP + Thioredoxin disulfide + H2O <=> Thioredoxin + CDP (R02024, EC 1.17.4.1). Catalysed by ribonucleoside-diphosphate reductase alpha chain: nrdA; ribonucleoside-diphosphate reductase beta chain: nrdB.
Step 6: dCDP <=> dCTP. ATP + dCDP <=> ADP + dCTP (R02326, EC 2.7.4.6). Catalysed by nucleoside-diphosphate kinase: ndk.
Step 7: New starting compound: UDP => dUDP. Reaction R02018 (nrdA, nrdB), as in step 1 of reaction sequence 1.
Step 8: dUDP <=> dUTP. Reaction R02331 (ndk), as in step 2 of reaction sequence 1.

Further reactions
- (S)-Dihydroorotate <=> Orotate. (S)-Dihydroorotate + Fumarate <=> Orotate + Succinate (R01867, EC 1.3.98.1). Catalysed by dihydroorotate dehydrogenase (fumarate): HS_0799.
- Uracil => (Z)-3-Ureidoacrylate peracid. Uracil + Reduced FMN + Oxygen <=> (Z)-3-Ureidoacrylate peracid + FMN (R09936, EC 1.14.99.46). Catalysed by flavin reductase: ycdH (HS_1225).
- Uracil => UMP. UMP + Diphosphate <=> Uracil + 5-Phospho-alpha-D-ribose 1-diphosphate (R00966, EC 2.4.2.9). Catalysed by uracil phosphoribosyltransferase: upp (HS_1341); pyrimidine operon attenuation protein / uracil phosphoribosyltransferase: pyrR (HS_1561).
- UMP => Uridine. UMP + H2O <=> Uridine + Orthophosphate (R00963, EC 3.1.3.5). Catalysed by 5'/3'-nucleotidase: surE (HS_1500).
- Uridine => UMP. ATP + Uridine <=> ADP + UMP (R00964, EC 2.7.1.48). Catalysed by uridine kinase: udk (HS_0644).
- Uridine => UMP. UTP + Uridine <=> UDP + UMP (R00967). Catalysed by uridine kinase: udk.
- Uridine => UMP. GTP + Uridine <=> GDP + UMP (R00968, EC 2.7.1.48). Catalysed by uridine kinase: udk.
- Uridine => UMP. ITP + Uridine <=> IDP + UMP (R00970). Catalysed by uridine kinase: udk.
- Uridine <=> Uracil. Uridine + Orthophosphate <=> Uracil + alpha-D-Ribose 1-phosphate (R01876, EC 2.4.2.3). Catalysed by uridine phosphorylase: udp (HS_1519).
- Uridine => UMP. dGTP + Uridine <=> dGDP + UMP (R01880). Catalysed by uridine kinase: udk.
- Uridine => UMP. dTTP + Uridine <=> dTDP + UMP (R02097). Catalysed by uridine kinase: udk.
- Uridine => UMP. dCTP + Uridine <=> dCDP + UMP (R02327). Catalysed by uridine kinase: udk.
- Uridine => UMP. dUTP + Uridine <=> dUDP + UMP (R02332). Catalysed by uridine kinase: udk.
- dUMP => dUDP. ATP + dUMP <=> ADP + dUDP (R02098, EC 2.7.4.9). Catalysed by dTMP kinase: tmk.
- dUMP => Deoxyuridine. dUMP + H2O <=> Deoxyuridine + Orthophosphate (R02102, EC 3.1.3.5). Catalysed by 5'/3'-nucleotidase: surE.
- Deoxyuridine => dUMP. ATP + Deoxyuridine <=> ADP + dUMP (R02099, EC 2.7.1.21). Catalysed by thymidine kinase: tdk (HS_0410).
- Deoxyuridine <=> Uracil. Deoxyuridine + Orthophosphate <=> Uracil + 2-Deoxy-D-ribose 1-phosphate (R02484, EC 2.4.2.3, 2.4.2.1). Catalysed by uridine phosphorylase: udp; purine-nucleoside phosphorylase: deoD (HS_0288).
- dTMP => Thymidine. dTMP + H2O <=> Thymidine + Orthophosphate (R01569, EC 3.1.3.5). Catalysed by 5'/3'-nucleotidase: surE.
- Thymidine => dTMP. ATP + Thymidine <=> ADP + dTMP (R01567, EC 2.7.1.21). Catalysed by thymidine kinase: tdk.
- dTTP => dTMP. dTTP + H2O <=> dTMP + Diphosphate (R11323, EC 3.6.1.9). Catalysed by nucleoside triphosphate diphosphatase: mazG (HS_1122).
- UTP => UMP. UTP + H2O <=> UMP + Diphosphate (R00662, EC 3.6.1.9). Catalysed by nucleoside triphosphate diphosphatase: mazG.
- UTP => dUTP. dUTP + Thioredoxin disulfide + H2O <=> UTP + Thioredoxin (R02023, EC 1.17.4.2). Catalysed by ribonucleoside-triphosphate reductase (thioredoxin): nrdD (HS_1468).
- UTP => dUTP. UTP + Formate <=> dUTP + CO2 + H2O (R11635, EC 1.1.98.6). Catalysed by ribonucleoside-triphosphate reductase (formate): nrdD.
- CTP => CMP. CTP + H2O <=> CMP + Diphosphate (R00515, EC 3.6.1.9). Catalysed by nucleoside triphosphate diphosphatase: mazG.
- Cytidine => CMP. ATP + Cytidine <=> ADP + CMP (R00513, EC 2.7.1.48). Catalysed by uridine kinase: udk.
- CMP => Cytidine. CMP + H2O <=> Cytidine + Orthophosphate (R00511, EC 3.1.3.5). Catalysed by 5'/3'-nucleotidase: surE.
- Cytidine => CMP. UTP + Cytidine <=> UDP + CMP (R00516). Catalysed by uridine kinase: udk.
- CMP <=> CDP. ATP + CMP <=> ADP + CDP (R00512, EC 2.7.4.25). Catalysed by CMP/dCMP kinase: cmkA (HS_0977).
- dCMP => Deoxycytidine. dCMP + H2O <=> Deoxycytidine + Orthophosphate (R01664, EC 3.1.3.5). Catalysed by 5'/3'-nucleotidase: surE.
- dCMP <=> dCDP. ATP + dCMP <=> ADP + dCDP (R01665, EC 2.7.4.25). Catalysed by CMP/dCMP kinase: cmkA.
- 2'-Deoxy-5-hydroxymethylcytidine-5'-diphosphate => 2'-Deoxy-5-hydroxymethylcytidine-5'-triphosphate. 2'-Deoxy-5-hydroxymethylcytidine-5'-diphosphate + ATP <=> 2'-Deoxy-5-hydroxymethylcytidine-5'-triphosphate + ADP (R00139, EC 2.7.4.6). Catalysed by nucleoside-diphosphate kinase: ndk.
- Deoxycytidine => Deoxyuridine. Deoxycytidine + H2O <=> Deoxyuridine + Ammonia (R02485, EC 3.5.4.5). Catalysed by cytidine deaminase: cdd (HS_1257).
- dCTP => dUTP. dCTP + H2O <=> dUTP + Ammonia (R02325, EC 3.5.4.13). Catalysed by dCTP deaminase: dcd (HS_0645).
- Cytidine => CMP. GTP + Cytidine <=> GDP + CMP (R00517, EC 2.7.1.48). Catalysed by uridine kinase: udk.
- Cytidine => CMP. dATP + Cytidine <=> dADP + CMP (R01548). Catalysed by uridine kinase: udk.
- Cytidine => Uridine. Cytidine + H2O <=> Uridine + Ammonia (R01878, EC 3.5.4.5). Catalysed by cytidine deaminase: cdd.
- Cytidine => CMP. dGTP + Cytidine <=> dGDP + CMP (R02091). Catalysed by uridine kinase: udk.
- Cytidine => CMP. dCTP + Cytidine <=> dCDP + CMP (R02371). Catalysed by uridine kinase: udk.
- Cytidine => CMP. dUTP + Cytidine <=> dUDP + CMP (R02372). Catalysed by uridine kinase: udk.
- CTP => dCTP. dCTP + Thioredoxin disulfide + H2O <=> CTP + Thioredoxin (R02022, EC 1.17.4.2). Catalysed by ribonucleoside-triphosphate reductase (thioredoxin): nrdD.
- CTP => dCTP. CTP + Formate <=> dCTP + CO2 + H2O (R11636, EC 1.1.98.6). Catalysed by ribonucleoside-triphosphate reductase (formate): nrdD.
- 3'-UMP => Uridine. 3'-UMP + H2O <=> Uridine + Orthophosphate (R01877, EC 3.1.3.6). Catalysed by 5'/3'-nucleotidase: surE.
- 3'-CMP => Cytidine. 3'-CMP + H2O <=> Cytidine + Orthophosphate (R02370, EC 3.1.3.6). Catalysed by 5'/3'-nucleotidase: surE.

Other genes on the map
- pnp (HS_0703): polynucleotide phosphorylase/polyadenylase [K00962; EC 2.7.7.8]
- HS_0125: deoxyribonucleotide triphosphate pyrophosphatase [K01519, K02428; EC 3.6.1.66, 3.6.1.66]
- rpoA (HS_0084): DNA-directed RNA polymerase subunit alpha [K03040; EC 2.7.7.6]
- rpoB (HS_1565): DNA-directed RNA polymerase subunit beta [K03043; EC 2.7.7.6]
- rpoC (HS_1564): DNA-directed RNA polymerase subunit beta' [K03046; EC 2.7.7.6]
- rpoZ (HS_1456): DNA-directed RNA polymerase subunit omega [K03060; EC 2.7.7.6]
- polA (HS_0718): DNA polymerase I [K02335; EC 2.7.7.7]
- dnaE (HS_0198): DNA polymerase III subunit alpha [K02337; EC 2.7.7.7]
- dnaN (HS_0137): DNA polymerase III subunit beta [K02338; EC 2.7.7.7]
- dnaX (HS_1200): DNA polymerase III subunits gamma and tau [K02343; EC 2.7.7.7]
- holA (HS_1555): DNA polymerase III subunit delta [K02340; EC 2.7.7.7]
- holB (HS_1486): DNA polymerase III subunit delta' [K02341; EC 2.7.7.7]
- dnaQ (HS_0603): DNA polymerase III subunit epsilon [K02342; EC 2.7.7.7]
- dnaQ (HS_0301): DNA polymerase III, epsilon subunit [K02342; EC 2.7.7.7]
- holC (HS_1264): DNA polymerase III subunit chi [K02339; EC 2.7.7.7]
- holD (HS_0490): DNA polymerase III subunit psi [K02344; EC 2.7.7.7]
- trxB (HS_1148): thioredoxin reductase [K00384; EC 1.8.1.9]

This pathway is Pyrimidine metabolism - Histophilus somni 129PT.
KEGG pathway hso00240
Class: Metabolism > Nucleotide metabolism

Modules complete in this genome
- Pyrimidine ribonucleotide biosynthesis, UMP => UDP/UTP,CDP/CTP (M00052)
- Deoxyribonucleotide biosynthesis, ADP/GDP/CDP/UDP => dATP/dGTP/dCTP/dUTP (M00053)
- Pyrimidine deoxyribonucleotide biosynthesis, UDP => dTTP (M00938)
